Porphyrin and chlorophyll metabolism in Erysipelatoclostridium ramosum (metagenomic species pangenome msp_0153)
Subsystem of Gut microbiome atlas model msp_0153, a genome-scale metabolic model of Erysipelatoclostridium ramosum (metagenomic species pangenome msp_0153). It holds 23 reactions.
The model file names no subsystems; reactions are grouped by the subsystem or pathway that their identifiers have in BiGG, VMH, KEGG or MetaCyc, so a group may be only a fragment of its pathway.

1. 5-Aminolevulinate hydro-lyase(adding 5-aminolevulinate and, EC 4.2.1.24
   2 5-Aminolevulinate => 2 H2O + H+ + Porphobilinogen  (cytosol)

2. Porphobilinogen ammonia-lyase (polymerizing), EC 2.5.1.61, 4.3.1.8
   H2O + 4 Porphobilinogen => 4 NH3 + Hydroxymethylbilane  (cytosol)

3. Hydroxymethylbilane hydro-lyase(cyclizing), EC 4.2.1.75
   Hydroxymethylbilane <=> H2O + UroporphyrinogenIII  (cytosol)

4. S-Adenosyl-L-methionine:uroporphyrin-III C-methyltransferase, EC 2.1.1.107
   2 S-Adenosyl-L-methionine + UroporphyrinogenIII <=> 2 S-Adenosyl-homocysteine + 2 H+ + Precorrin 2  (cytosol)

5. rxn07587, EC 2.1.1.195
   S-Adenosyl-homocysteine + H+ + Cobalt-precorrin 6 => S-Adenosyl-L-methionine + Cobalt-precorrin 5B  (cytosol)

6. coproporphyrinogen-III:S-adenosyl-L-methionine, EC 1.3.99.22
   2 S-Adenosyl-L-methionine + CoproporphyrinogenIII <=> 2 CO2 + 2 L-Methionine + ProtoporphyrinogenIX + 2 5'-Deoxyadenosine  (cytosol)

7. Uroporphyrinogen-III carboxy-lyase, EC 4.1.1.37
   4 H+ + UroporphyrinogenIII <=> 4 CO2 + CoproporphyrinogenIII  (cytosol)

8. (S)-4-Amino-5-oxopentanoate 4,5-aminomutase, EC 5.4.3.8
   5-Aminolevulinate <=> L-Glutamate1-semialdehyde  (cytosol)

9. L-glutamate-semialdehyde: NADP+, EC 1.2.1.70
   NADPH + H+ + L-Glutamyl-tRNA-Glu <=> NADP + L-Glutamate1-semialdehyde + tRNA-Glu  (cytosol)

10. L-Glutamate:tRNA(Glu) ligase (AMP-forming), EC 6.1.1.17, 6.1.1.24
   ATP + L-Glutamate + H+ + tRNA-Glu => PPi + AMP + L-Glutamyl-tRNA-Glu  (cytosol)

11. UDPglucuronate beta-D-glucuronosyltransferase(acceptor-unspecific), EC 2.4.1.17
   2 H+ + 2 UDPglucuronate + Bilirubin => 2 UDP + Bilirubin-bisglucuronoside  (cytosol)

12. S-Adenosyl-L-methionine:uroporphyrin-III C-methyltransferase, EC 4.99.1.4
   2 H+ + Siroheme => Sirohydrochlorin + Fe2+  (cytosol)

13. S-Adenosyl-L-methionine:uroporphyrin-III C-methyltransferase, EC 1.3.1.76, 2.1.1.107
   NADH + H+ + Sirohydrochlorin => NAD + Precorrin 2  (cytosol)

14. Fe(II):oxygen oxidoreductase, EC 1.16.3.1
   O2 + 4 H+ + 4 Fe2+ => 2 H2O + 4 fe3  (cytosol)

15. Nicotinate-nucleotide:dimethylbenzimidazole, EC 2.4.2.21
   Nicotinate ribonucleotide + Dimethylbenzimidazole <=> H+ + Niacin + alpha-Ribazole 5'-phosphate  (cytosol)

16. alpha-ribazole 5-phosphate phosphatase, EC 3.1.3.73
   H2O + alpha-Ribazole 5'-phosphate => Phosphate + H+ + alpha-Ribazole  (cytosol)

17. Uroporphyrinogen I carboxy-lyase, EC 4.1.1.37
   4 H+ + UroporphyrinogenI <=> 4 CO2 + CoproporphyrinogenI  (cytosol)

18. L-threonine-O-3-phosphate carboxy-lyase, EC 4.1.1.81
   H+ + L-Threonine phosphate => CO2 + (R)-1-Aminopropan-2-yl phosphate  (cytosol)

19. rxn06887, EC 6.3.5.9
   2 H2O + 2 ATP + 2 L-Glutamine + Hydrogenobyrinate <=> 2 ADP + 2 Phosphate + 2 L-Glutamate + 2 H+ + Hydrogenobyrinate diamide  (cytosol)

20. rxn06979, EC 6.3.1.-
   2 H2O + 2 ATP + 2 L-Glutamine + Cobyrinate <=> 2 ADP + 2 Phosphate + 2 L-Glutamate + 2 H+ + Cob(II)yrinate diamide  (cytosol)

21. cob(I)alamin adenosyltransferase, EC 2.5.1.17
   ATP + Cbl <=> Calomide + Triphosphate  (cytosol)

22. ATP:cob(I)yrinic acid-a,c-diamide Cobeta-adenosyltransferase, EC 2.5.1.17
   Triphosphate + Adenosyl cobyrinate diamide => ATP + Cob(I)yrinate diamide  (cytosol)

23. ATP:cobinamide Cobeta-adenosyltransferase, EC 2.5.1.17
   Triphosphate + Adenosyl cobinamide => ATP + Cobinamide  (cytosol)